One subsystem of AGORA2 Escherichia coli 83972, a genome-scale metabolic model of Escherichia coli 83972, version 2.01: 23 reactions and 21 genes.

reaction | equation | compartment | EC | gene rule | PMID
S-Adenosyl-L-methionine:zymosterol C-methyltransferase | S-Adenosyl-L-methionine + zymosterol <=> S-Adenosyl-L-homocysteine + Fecosterol + H+ | cytosol | - | WP_000816232.1 or HMPREF0358_RS01920 | -
S-Adenosyl-L-methionine: Cycloartenol Methyltransferase | S-Adenosyl-L-methionine + Cycloartenol <=> 24-Methylenecycloartanol + S-Adenosyl-L-homocysteine + H+ | cytosol | - | WP_000816232.1 or HMPREF0358_RS01920 | -
S-Adenosyl-L-methionine:cytochrome-c-L-lysine N6-methyltransferase | Protein N6,N6-dimethyl-L-lysine + S-Adenosyl-L-methionine <=> Protein N6,N6,N6-trimethyl-L-lysine + S-Adenosyl-L-homocysteine | cytosol | - | HMPREF0358_RS04565 | -
S-Adenosyl-L-methionine:calmodulin-L-lysine N6-methyltransferase | S-Adenosyl-L-methionine + Calmodulin L-lysine <=> S-Adenosyl-L-homocysteine + Calmodulin N6-methyl-L-lysine + H+ | cytosol | - | HMPREF0358_RS04565 | -
S-adenosyl-L-methionine:16-methoxy-2,3-dihydro-3-hydroxytabersonine N-methyltransferase | 16-Methoxy-2,3-dihydro-3-hydroxytabersonine + S-Adenosyl-L-methionine <=> S-Adenosyl-L-homocysteine + Deacetoxyvindoline + H+ | cytosol | - | WP_000805462.1 or HMPREF0358_RS18195 | -
S-Adenosyl-L-methionine:5,7,4-trihydroxyflavone 4-O-methyltransferase | S-Adenosyl-L-methionine + Apigenin <=> Acacetin + S-Adenosyl-L-homocysteine + H+ | cytosol | - | WP_000098896.1 or HMPREF0358_RS21675 | -
hydroxycinnamoyl-CoA:anthocyanidin 3,5-diglucoside 5-O-glucoside-6-O-hydroxycinnamoyltransferase | Caffeoyl-CoA + Pelargonidin 3,5-di-beta-D-glucoside <=> CoA + H+ + Pelargonidin 3-glucoside 5-caffeoylglucoside | cytosol | - | HMPREF0358_RS08330 | -
hydroxycinnamoyl-CoA:anthocyanidin 3,5-diglucoside 5-O-glucoside-6-O-hydroxycinnamoyltransferase | Caffeoyl-CoA + Delphinidin 3,5-diglucoside <=> CoA + Delphinidin 3-glucoside 5-caffoyl-glucoside + H+ | cytosol | - | HMPREF0358_RS08330 | -
hydroxycinnamoyl-CoA:anthocyanidin 3,5-diglucoside 5-O-glucoside-6-O-hydroxycinnamoyltransferase | 4-coumaroyl-CoA(4-) + Pelargonidin 3,5-di-beta-D-glucoside <=> Pelargonidin 3-O-beta-D-glucoside 5-O-(6-coumaroyl-beta-D-glucoside) + CoA | cytosol | - | HMPREF0358_RS08330 | -
hydroxycinnamoyl-CoA:anthocyanidin 3,5-diglucoside 5-O-glucoside-6-O-hydroxycinnamoyltransferase | 4-coumaroyl-CoA(4-) + Delphinidin 3,5-diglucoside <=> Delphinidin 3-O-beta-D-glucoside 5-O-(6-coumaroyl-beta-D-glucoside) + CoA | cytosol | - | HMPREF0358_RS08330 | -
hydroxycinnamoyl-CoA:anthocyanidin 3,5-diglucoside 5-O-glucoside-6-O-hydroxycinnamoyltransferase | Caffeoyl-CoA + Cyanin <=> Cyanidin 3-glucoside 5-caffeoylglucoside + CoA + H+ | cytosol | - | HMPREF0358_RS08330 | -
hydroxycinnamoyl-CoA:anthocyanidin 3,5-diglucoside 5-O-glucoside-6-O-hydroxycinnamoyltransferase | 4-coumaroyl-CoA(4-) + Cyanin <=> Cyanidin 3-O-beta-D-glucoside 5-O-(6-coumaroyl-beta-D-glucoside) + CoA | cytosol | - | HMPREF0358_RS08330 | -
Kievitone-hydrate hydro-lyase | Kievitone hydrate <=> H2O + Kievitone | cytosol | - | HMPREF0358_RS20025 | -
4-Methylumbelliferyl-acetate acylhydrolase | 4-Methylumbelliferyl acetate + H2O <=> Acetate + H+ + Hymecromone | cytosol | - | WP_000801819.1 or HMPREF0358_RS12080 | -
Malonyl-CoA:anthranilate N-malonyltransferase | anthranilate + Malonyl-CoA <=> CoA + N-Malonylanthranilate | cytosol | - | WP_001186653.1 or HMPREF0358_RS18340 | -
(R)-mandelate:NAD+ 2-oxidoreductase | NAD+ + (R)-Mandelate <=> Benzoylformate + H+ + NADH | cytosol | - | HMPREF0358_RS10045 or WP_001289179.1 or WP_000799949.1 | -
quercetin:oxygen 2,3-oxidoreductase (decyclizing) | O2 + Quercetin <=> 2-Protocatechoylphloroglucinolcarboxylate + carbon monoxide | cytosol | - | WP_000639816.1 | -
(R)-(+)-Citronellal:NAD+ Oxidoreductase | H2O + NAD+ + (R)-(+)-Citronellal <=> Citronellate + 2 H+ + NADH | cytosol | - | WP_000799949.1 or WP_001289179.1 or HMPREF0358_RS10045 | -
(S)-(-)-Citronellal:NAD+ Oxidoreductase | H2O + NAD+ + (S)-3,7-Dimethyloct-6-enal <=> Citronellate + 2 H+ + NADH | cytosol | - | WP_000799949.1 or WP_001289179.1 or HMPREF0358_RS10045 | -
thiomorpholine-3-carboxylate:NADP+ 5,6-oxidoreductase | NADP+ + Thiomorpholine 3-carboxylate <=> 3,4-Dehydrothiomorpholine-3-carboxylate + H+ + NADPH | cytosol | - | WP_001179443.1 or HMPREF0358_RS14095 | -
thiomorpholine-3-carboxylate:NAD+ 5,6-oxidoreductase | NAD+ + Thiomorpholine 3-carboxylate <=> 3,4-Dehydrothiomorpholine-3-carboxylate + H+ + NADH | cytosol | - | WP_001179443.1 or HMPREF0358_RS14095 | -
violaxanthin-neoxanthin isomerase (epoxide-opening) | Violaxanthin <=> Neoxanthin | cytosol | - | HMPREF0358_RS13200 or HMPREF0358_RS17485 | -
violaxanthin-neoxanthin isomerase (epoxide-opening) | 9-cis-Neoxanthin <=> 9-cis-Violaxanthin | cytosol | - | HMPREF0358_RS17485 or HMPREF0358_RS13200 | -

Genes: WP_000816232.1, HMPREF0358_RS01920, HMPREF0358_RS04565, HMPREF0358_RS08330, HMPREF0358_RS20025, WP_000801819.1, HMPREF0358_RS12080, WP_001186653.1, HMPREF0358_RS18340, WP_000805462.1, HMPREF0358_RS18195, HMPREF0358_RS10045, WP_001289179.1, WP_000799949.1, WP_000639816.1, WP_000098896.1, HMPREF0358_RS21675, WP_001179443.1, HMPREF0358_RS14095, HMPREF0358_RS13200, HMPREF0358_RS17485

Subsystem: Flavonoid, isoflavonoid, and polyphenol metabolism